One subsystem of Bifidobacterium_longum_subsp__infantis_ATCC_15697_=_JCM_1222_SEED_model (Waschina/gapseqEval), a genome-scale metabolic model of Bifidobacterium longum: 12 reactions and 14 genes.
The model file names no subsystems; reactions are grouped by the subsystem or pathway that their identifiers have in BiGG, VMH, KEGG or MetaCyc, so a group may be only a fragment of its pathway.

- ATP + D-Tagatose 6-phosphate <=> ADP + H+ + D-Tagatose 1,6-biphosphate in the cytosol_0. ATP:D-tagatose-6-phosphate 1-phosphotransferase (EC 2.7.1.11, 2.7.1.144, 2.7.1.56), encoded by fig|391904.5.peg.2079.
- UDP-glucose <=> UDP-galactose in the cytosol_0. UDPglucose 4-epimerase (EC 5.1.3.2), encoded by fig|391904.5.peg.2181 or fig|391904.5.peg.523.
- UDP-galactose <=> UDP-D-galacto-1,4-furanose in the cytosol_0. UDP-D-galactopyranose furanomutase (EC 5.4.99.9), encoded by fig|391904.5.peg.2391.
- UTP + D-Galactose 1-phosphate <=> PPi + UDP-galactose in the cytosol_0. UTP alpha D galactose 1 phosphate uridylyltransferase (EC 2.7.7.10), encoded by fig|391904.5.peg.2080.
- H2O + Stachyose => Galactose + Melitose in the cytosol_0. a-galactosidase (stachyose) (EC 3.2.1.22), encoded by fig|391904.5.peg.2471.
- H2O + Melibiose <=> D-Glucose + Galactose in the cytosol_0. melibiose galactohydrolase (EC 3.2.1.22), encoded by fig|391904.5.peg.2471.
- ATP + Galactose <=> ADP + H+ + D-Galactose 1-phosphate in the cytosol_0. ATP:D-galactose 1-phosphotransferase (EC 2.7.1.6), encoded by fig|391904.5.peg.2079.
- H2O + Melitose => Sucrose + Galactose in the cytosol_0. Raffinose galactohydrolase (EC 3.2.1.22), encoded by fig|391904.5.peg.2471.
- H2O + Sucrose => D-Glucose + D-Fructose in the cytosol_0. sucrose glucohydrolase (EC 3.2.1.10, 3.2.1.20, 3.2.1.48), encoded by fig|391904.5.peg.2466 or (fig|391904.5.peg.870 or fig|391904.5.peg.871) or (fig|391904.5.peg.248 or fig|391904.5.peg.2350 or fig|391904.5.peg.428).
- H2O + Lactose-6-phosphate => beta-D-Glucose + 6-Phospho-D-galactose in the cytosol_0. Lactose 6-phosphate 6-phosphogalactohydrolase (EC 3.2.1.85), encoded by fig|391904.5.peg.443.
- 2-Dehydro-3-deoxy-D-galactonate 6-phosphate <=> Pyruvate + Glyceraldehyde3-phosphate in the cytosol_0. 2 dehydro 3 deoxy D galactonate 6 phosphate D glyceraldehyde 3 phosphate lyase pyruvate forming (EC 4.1.2.21, 4.1.2.55), encoded by fig|391904.5.peg.537.
- H2O + Manninotriose => Galactose + Melibiose in the cytosol_0. rxn03838 (EC 3.2.1.22), encoded by fig|391904.5.peg.2471.

Genes: fig|391904.5.peg.2079, fig|391904.5.peg.2181, fig|391904.5.peg.523, fig|391904.5.peg.2466, fig|391904.5.peg.870, fig|391904.5.peg.871, fig|391904.5.peg.248, fig|391904.5.peg.2350, fig|391904.5.peg.428, fig|391904.5.peg.2391, fig|391904.5.peg.2471, fig|391904.5.peg.2080, fig|391904.5.peg.443, fig|391904.5.peg.537

Subsystem: Galactose metabolism